Alanine and aspartate metabolism in Streptococcus sanguinis SK160
Subsystem of AGORA2 Streptococcus sanguinis SK160, a genome-scale metabolic model of Streptococcus sanguinis SK160, version 2.01. It holds 9 reactions and 10 genes.

1. L-alanine dehydrogenase (ALAD_L), EC 1.4.1.1
   L-alanine + H2O + NAD+ -> H+ + NADH + Ammonium + Pyruvate  (cytosol)
   Genes: 888812.3.2043.peg

2. Alanine Racemase (ALAR), EC 5.1.1.1
   L-alanine <-> D-alanine  (cytosol)
   Genes: 888812.3.1032.peg

3. D-alanine--D-alanine ligase (EC 6.3.2.4) (ALAALA)
   2 D-alanine + ATP -> ADP + D-Alanyl-D-alanine + H+ + phosphate  (cytosol)

4. N-Acetyl-L-Aspartate Amidohydrolase (NACASPAH), EC 3.5.1.15
   N-acetyl-L-aspartate(2-) + H2O -> Acetate + L-aspartate  (cytosol)
   Genes: HMPREF9384_RS05925

5. Argininosuccinate Synthase (ARGSS), EC 6.3.4.5
   L-aspartate + ATP + L-citrulline -> AMP + N(omega)-(L-Arginino)succinate + H+ + Diphosphate  (cytosol)
   Genes: 888812.3.733_23.peg

6. Argininosuccinate Lyase (ARGSL), EC 4.3.2.1
   N(omega)-(L-Arginino)succinate <-> L-arginine + Fumarate  (cytosol)
   Genes: 888812.3.570_25.peg or 888812.3.734_26.peg

7. Asparagine Synthase (Glutamine-Hydrolysing) (ASNS1), EC 6.3.5.4
   L-aspartate + ATP + L-glutamine + H2O -> AMP + L-asparagine + L-glutamate + H+ + Diphosphate  (cytosol)

8. L-Asparagine Amidohydrolase / Cyanoamino Acid Metabolism / Nitrogen Metabolism Ec:3.5.1.1 Ec:3.5.1.38 (r0127)
   L-asparagine + H2O -> L-aspartate + Ammonium  (cytosol)
   Genes: 888812.3.1034_15.peg

9. Aspartate Transaminase (ASPTA), EC 2.6.1.1
   2-Oxoglutarate + L-aspartate <-> L-glutamate + Oxaloacetate  (cytosol)
   Genes: 888812.3.1195.peg or 888812.3.1810.peg or 888812.3.2160.peg

Genes: 888812.3.2043.peg, 888812.3.1032.peg, 888812.3.570_25.peg, 888812.3.734_26.peg, 888812.3.733_23.peg, 888812.3.1195.peg, 888812.3.1810.peg, 888812.3.2160.peg, HMPREF9384_RS05925, 888812.3.1034_15.peg